1196172.3 (emmamglass/PATHGENN): Nitrotoluene degradation
Organism: Listeria monocytogenes serotype 4b str. 02-1289
3 reactions and 1 gene.
The model file names no subsystems; reactions are grouped by the subsystem or pathway that their identifiers have in BiGG, VMH, KEGG or MetaCyc, so a group may be only a fragment of its pathway.
Identifiers like ffa:FFWV33_04075 are KEGG genes, often of other species, which seem to stand in for this genome's matching genes.

1. rxn07804, EC 1.-.-.-
   Trinitrotoluene + 2 NADPH + 2 H+ <=> 4-Hydroxylamino-2,6-dinitrotoluene + H2O + 2 NADP  (cytosol)
   Genes: ffa:FFWV33_04075

2. rxn07807, EC 1.-.-.-
   2 NADH + 2 H+ + Trinitrotoluene <=> H2O + 2 NAD + 4-Hydroxylamino-2,6-dinitrotoluene  (cytosol)
   Genes: ffa:FFWV33_04075

3. rxn07832, EC 1.-.-.-
   2 NADH + 2 H+ + Trinitrotoluene <=> 2-Hydroxylamino-4,6-dinitrotoluene + H2O + 2 NAD  (cytosol)
   Genes: ffa:FFWV33_04075